Tepidimicrobiaceae_MAG_03_testmultiplegenomes (TheMEMOLab/SalmonMicrobialGenomeAtlas_SMGA): Lipopolysaccharide biosynthesis
Organism: an organism or community that the file does not name
16 reactions and 2 genes.
The model file names no subsystems; reactions are grouped by the subsystem or pathway that their identifiers have in BiGG, VMH, KEGG or MetaCyc, so a group may be only a fragment of its pathway.

- CTP + 3-Deoxy-D-manno-2-octulosonate -> H+ + Diphosphate + CMP-3-deoxy-D-manno-octulosonate in the cytosol. CTP 3 deoxy D manno octulosonate cytidylyltransferase (EC 2.7.7.38), encoded by unknown gene.
- CMP-3-deoxy-D-manno-octulosonate + 2,3,2'3'-Tetrakis(beta-hydroxymyristoyl)-D-glucosaminyl-1,6-beta-D-glucosamine 1,4'-bisphosphate -> H+ + CMP + KDO-lipid IV(A) in the cytosol. CMP 3 deoxy D manno oct 2 ulosonate lipid IVA 3 deoxy D manno oct 2 ulosonate transferase (EC 2.4.99.12), encoded by unknown gene.
- CMP-3-deoxy-D-manno-octulosonate + KDO-lipid IV(A) -> H+ + CMP + KDO(2)-lipid IV(A) in the cytosol. CMP 3 deoxy D manno oct 2 ulosonate KDO lipid IVA 3 deoxy D manno oct 2 ulosonate transferase (EC 2.4.99.13), encoded by unknown gene.
- KDO(2)-lipid IV(A) + Dodecanoyl-ACP (n-C12:0ACP) -> ACP + KDO(2)-lipid IV(A) with laurate in the cytosol. R05146 (EC 2.3.1.-, 2.3.1.241), encoded by unknown gene.
- Myristoyl-ACP (n-C14:0ACP) + KDO(2)-lipid IV(A) with laurate -> ACP + KDO(2)-lipid (A) in the cytosol. R05075 (EC 2.3.1.-), encoded by unknown gene.
- Sedoheptulose 7-phosphate -> D-Glycero-D-manno-heptose 7-phosphate in the cytosol. D glycero beta D manno heptose 7 phosphate aldose ketose isomerase (EC 5.3.1.28), encoded by unknown gene.
- ATP + D-Glycero-D-manno-heptose 7-phosphate -> H+ + ADP + D-Glycero-D-manno-heptose 1,7-bisphosphate in the cytosol. ATP D glycero beta D manno heptose 7 phosphate 1 phosphotransferase (EC 2.7.1.167), encoded by unknown gene.
- H2O + D-Glycero-D-manno-heptose 1,7-bisphosphate -> Phosphate + D-Glycero-D-manno-heptose 1-phosphate in the cytosol. D glycero beta D manno heptose 1 7 bisphosphate 7 phosphohydrolase (EC 3.1.3.82), encoded by unknown gene.
- ATP + D-Glycero-D-manno-heptose 1-phosphate -> Diphosphate + ADP-D-glycero-D-manno-heptose in the cytosol. ATP D glycero beta D manno heptose 1 phosphate adenylyltransferase (EC 2.7.7.70), encoded by unknown gene.
- ADP-D-glycero-D-manno-heptose -> ADP-L-glycero-D-manno-heptose in the cytosol. ADP D glycero D manno heptose 6 epimerase (EC 5.1.3.20), encoded by unknown gene.
- H+ + UDP-N-acetyl-D-glucosamine + (R)-3-Hydroxytetradecanoyl-[acyl-carrier protein] -> UDP-3-O-(3-hydroxytetradecanoyl)-N-acetylglucosamine + ACP in the cytosol. 3 Hydroxytetradecanoly acyl carrier protein UDP N acetyl glucosamine 3 O 3 hydroxytetradecanoyltransferase (EC 2.3.1.129), encoded by Tepidimicrobiaceae_MAG_03__testmultiplegenomes.RAST.CDS.668 or Tepidimicrobiaceae_MAG_03__testmultiplegenomes.RAST.CDS.676.
- H2O + UDP-3-O-(3-hydroxytetradecanoyl)-N-acetylglucosamine -> Acetate + UDP-3-O-(3-hydroxytetradecanoyl)-D-glucosamine in the cytosol. UDP 3 O 3R 3 hydroxymyristoyl N acetylglucosamine amidohydrolase (EC 3.5.1.108), encoded by unknown gene.
- UDP-3-O-(3-hydroxytetradecanoyl)-D-glucosamine + (R)-3-Hydroxytetradecanoyl-[acyl-carrier protein] -> UDP-2,3-bis(3-hydroxytetradecanoyl)glucosamine + ACP in the cytosol. 3R 3 hydroxymyristoyl acyl carrier protein UDP 3 O 3R 3 hydroxymyristoyl alpha D glucosamine N acetyltransferase (EC 2.3.1.191), encoded by unknown gene.
- H2O + UDP-2,3-bis(3-hydroxytetradecanoyl)glucosamine -> 2 H+ + UMP + 2,3-Bis(3-hydroxytetradecanoyl)-beta-D-glucosaminyl 1-phosphate in the cytosol. UDP 2 3 bis3R 3 hydroxymyristoyl alpha D glucosamine 2 3 bis3R 3 hydroxymyristoyl beta D glucosaminyl 1 phosphate phosphohydrolase (EC 3.6.1.54), encoded by unknown gene.
- UDP-2,3-bis(3-hydroxytetradecanoyl)glucosamine + 2,3-Bis(3-hydroxytetradecanoyl)-beta-D-glucosaminyl 1-phosphate -> UDP + Lipid A Disaccharide in the cytosol. UDP 2 3 bis3 hydroxytetradecanoylglucosamine 2 3 bis 3 hydroxytetradecanoyl alpha D glucosaminyl 1 phosphate 2 3 bis3 hydroxytetradecanoyl glucosaminyltransferase (EC 2.4.1.182), encoded by unknown gene.
- ATP + Lipid A Disaccharide -> H+ + ADP + 2,3,2'3'-Tetrakis(beta-hydroxymyristoyl)-D-glucosaminyl-1,6-beta-D-glucosamine 1,4'-bisphosphate in the cytosol. ATP 2 3 2 3 tetrakis3 hydroxytetradecanoyl D glucosaminyl beta D 1 6 glucosaminyl alpha phosphate 4 O phosphotransferase (EC 2.7.1.130), encoded by unknown gene.

Genes: Tepidimicrobiaceae_MAG_03__testmultiplegenomes.RAST.CDS.668, Tepidimicrobiaceae_MAG_03__testmultiplegenomes.RAST.CDS.676